# Cardiolipin Biosynthesis CL(a-13:0/a-17:0/a-17:0/24:0) (SMP0418735)

Organism: Mus musculus
Category: Metabolite Pathway / Metabolic

## Summary
Cardiolipin (CL) is an important component of the inner mitochondrial membrane where it constitutes about 20% of the total lipid composition. It is essential for the optimal function of numerous enzymes that are involved in mitochondrial energy metabolism (Wikipedia). Cardiolipin biosynthesis occurs mainly in the mitochondria, but there also exists an alternative synthesis route for CDP-diacylglycerol that takes place in the endoplasmic reticulum. This second route may supplement this pathway. All membrane-localized enzymes are coloured dark green in the image. First, dihydroxyacetone phosphate (or glycerone phosphate) from glycolysis is used by the cytosolic enzyme glycerol-3-phosphate dehydrogenase [NAD(+)] to synthesize sn-glycerol 3-phosphate. Second, the mitochondrial outer membrane enzyme glycerol-3-phosphate acyltransferase esterifies an acyl-group to the sn-1 position of sn-glycerol 3-phosphate to form 1-acyl-sn-glycerol 3-phosphate (lysophosphatidic acid or LPA). Third, the enzyme 1-acyl-sn-glycerol-3-phosphate acyltransferase converts LPA into phosphatidic acid (PA or 1,2-diacyl-sn-glycerol 3-phosphate) by esterifying an acyl-group to the sn-2 position of the glycerol backbone. PA is then transferred to the inner mitochondrial membrane to continue cardiolipin synthesis. Fourth, magnesium-dependent phosphatidate cytidylyltransferase catalyzes the conversion of PA into CDP-diacylglycerol. Fifth, CDP-diacylglycerol--glycerol-3-phosphate 3-phosphatidyltransferase synthesizes phosphatidylglycerophosphate (PGP). Sixth, phosphatidylglycerophosphatase and protein-tyrosine phosphatase dephosphorylates PGP to form phosphatidylglycerol (PG). Last, cardiolipin synthase catalyzes the synthesis of cardiolipin by transferring a phosphatidyl group from a second CDP-diacylglycerol to PG. It requires a divalent metal cation cofactor.

## Reactions among these elements
1. Dihydroxyacetone phosphate + NADH => Glycerol 3-phosphate + NAD; enzyme: Glycerol-3-phosphate dehydrogenase [NAD(+)], cytoplasmic (Gpd1)
2. Anteisotridecanoyl-CoA + Glycerol 3-phosphate => Coenzyme A + LysoPA(a-13:0/0:0); enzyme: Glycerol-3-phosphate acyltransferase
3. LysoPA(a-13:0/0:0) + Anteisoheptadecanoyl-CoA => PA(a-13:0/a-17:0) + Coenzyme A; enzyme: 1-Acyl-sn-glycerol-3-phosphate acyltransferase epsilon
4. Cytidine triphosphate + PA(a-13:0/a-17:0) => Pyrophosphate + CDP-DG(a-13:0/a-17:0); enzyme: Phosphatidate cytidylyltransferase 2
5. CDP-DG(a-13:0/a-17:0) + Glycerol 3-phosphate => PGP(a-13:0/a-17:0) + Cytidine monophosphate; enzyme: CDP-diacylglycerol--glycerol-3-phosphate 3-phosphatidyltransferase, mitochondrial

## Proteins
Glycerol-3-phosphate dehydrogenase [NAD(+)], cytoplasmic (Gpd1, P13707); Glycerol-3-phosphate dehydrogenase [NAD(+)], cytoplasmic (Gpd1, Q5DTS5); 1-Acyl-sn-glycerol-3-phosphate acyltransferase epsilon (Agpat5, Q9D1E8); 1-acyl-sn-glycerol-3-phosphate acyltransferase epsilon (Agpat5, Q8CGN6); Phosphatidate cytidylyltransferase 2 (Cds2, Q99L43); Phosphatidate cytidylyltransferase 2 (Cds2, Q6NSU1); CDP-diacylglycerol--glycerol-3-phosphate 3-phosphatidyltransferase, mitochondrial (Pgs1, Q8BHF7); CDP-diacylglycerol--glycerol-3-phosphate 3-phosphatidyltransferase, mitochondrial (Pgs1, Q8R4R7); Phosphatidylglycerophosphatase and protein-tyrosine phosphatase 1 (Ptpmt1, Q66GT5); Phosphatidylglycerophosphatase and protein-tyrosine phosphatase 1 (Ptpmt1, Q9D622); Glycerol-3-phosphate acyltransferase; Cardiolipin synthase

## Genes in the diagram
Gpam, Crls1

## Metabolites
Anteisoheptadecanoyl-CoA; Anteisotridecanoyl-CoA; CDP-DG(a-13:0/a-17:0); Coenzyme A; Cytidine monophosphate; Cytidine triphosphate; Dihydroxyacetone phosphate; Glycerol 3-phosphate; Hydrogen Ion; LysoPA(a-13:0/0:0); NAD; NADH; PA(a-13:0/a-17:0); PG(16:0/16:0); PGP(a-13:0/a-17:0); Phosphate; Pyrophosphate; Water

## References
PMID 3027100, PMID 3755721, PMID 3015943, PMID 1721057, PMID 16682971, PMID 16141072